One subsystem of Path2Models BMID000000141235, a genome-scale metabolic model of Trichodesmium erythraeum (strain IMS101): 1 reaction and 3 genes.
The model assigns no subsystems; reactions are grouped by the KEGG pathway of their KEGG reaction, so a group may be only a fragment of its pathway. Arrows are two-way because the pipeline did not curate directions.

reaction | equation | compartment | EC | gene rule | PMID
L-tyrosine:2-oxoglutarate aminotransferase | 2-oxoglutarate + L-tyrosine zwitterion <-> 3-(4-hydroxyphenyl)pyruvate + L-glutamate | intracellular | 2.6.1.1, 2.6.1.5, 2.6.1.57, 2.6.1.9 | Tery_0293 or Tery_3525 or Tery_4690 | -

Subsystem: Novobiocin biosynthesis